One subsystem of AGORA2 Bacillus wiedmannii MM3, a genome-scale metabolic model of Bacillus wiedmannii MM3, version 2.01: 19 reactions and 34 genes.

reaction | equation | compartment | EC | gene rule | PMID
4-imidazolone-5-propanoate:oxygen oxidoreductase | Hydrogen peroxide + Hydantoin-5-propionate <-> 4-Imidazolone-5-propanoate + H2O + O2 | cytosol | - | WP_000941749.1 | -
Imidazolonepropionase | 4-Imidazolone-5-propanoate + H2O -> N-Formimidoyl-L-glutamate + H+ | cytosol | 3.5.2.7 | (BCERE0006_RS16980 or WP_000887548.1) or (WP_000711559.1 or BCERE0006_RS00860) | -
formimidoylglutamase | N-Formimidoyl-L-glutamate + H2O + H+ -> Formamide + L-glutamate | cytosol | 3.5.3.8 | BCERE0006_RS16985 or BCERE0006_RS01380 | -
Histidinol-phosphate aminotransferase (EC 2.6.1.9) | 2-Oxoglutarate + L-Histidinol phosphate <-> L-glutamate + 3-(Imidazol-4-yl)-2-oxopropyl phosphate | cytosol | 2.6.1.9 | 526971.3.2062_9.peg or 526971.3.3541_9.peg | -
ATP phosphoribosyltransferase | ATP + 5-Phospho-alpha-D-ribose 1-diphosphate -> Diphosphate + 1-(5-Phosphoribosyl)-ATP | cytosol | 2.4.2.17 | 526971.3.1787_1.peg or 526971.3.1788_2.peg or 526971.3.2447_1.peg | -
phosphoribosyl-ATP pyrophosphatase | H2O + 1-(5-Phosphoribosyl)-ATP -> H+ + Diphosphate + 1-(5-Phosphoribosyl)-AMP | cytosol | 3.6.1.31 | 526971.3.1780_4.peg | -
phosphoribosyl-AMP cyclohydrolase | H2O + 1-(5-Phosphoribosyl)-AMP -> 1-(5-Phosphoribosyl)-5-[(5-phosphoribosylamino)methylideneamino]imidazole-4-carboxamide | cytosol | 3.5.4.19 | 526971.3.1781_5.peg | -
1-(5-phosphoribosyl)-5-[(5-phosphoribosylamino)methylideneamino)imidazole-4-carboxamide isomerase | 1-(5-Phosphoribosyl)-5-[(5-phosphoribosylamino)methylideneamino]imidazole-4-carboxamide <-> 5-[(5-phospho-1-deoxyribulos-1-ylamino)methylideneamino]-1-(5-phosphoribosyl)imidazole-4-carboxamide | cytosol | 5.3.1.16 | 526971.3.1783_6.peg | -
Imidazole-glycerol-3-phosphate synthase | L-glutamine + 5-[(5-phospho-1-deoxyribulos-1-ylamino)methylideneamino]-1-(5-phosphoribosyl)imidazole-4-carboxamide -> 5-Amino-1-(5-Phospho-D-ribosyl)imidazole-4-carboxamide + D-erythro-1-(Imidazol-4-yl)glycerol 3-phosphate + L-glutamate + H+ | cytosol | 2.4.2.- | 526971.3.1784_7.peg | -
imidazoleglycerol-phosphate dehydratase | D-erythro-1-(Imidazol-4-yl)glycerol 3-phosphate -> H2O + 3-(Imidazol-4-yl)-2-oxopropyl phosphate | cytosol | 4.2.1.19 | 526971.3.1785_8.peg | -
histidinol-phosphatase | H2O + L-Histidinol phosphate -> L-Histidinol + phosphate | cytosol | 3.1.3.15 | 526971.3.1779_11.peg or 526971.3.2813_14.peg | -
histidinol dehydrogenase | H2O + L-Histidinol + 2 NAD+ -> 3 H+ + L-histidine + 2 NADH | cytosol | 1.1.1.23 | 526971.3.1786_15.peg | -
Formation of Methyl-Histidine | S-Adenosyl-L-methionine + L-histidine <-> 3-Methylhistidine + S-Adenosyl-L-homocysteine + H+ | cytosol | - | WP_000428845.1 or BCERE0006_RS06600 | -
Histidase | L-histidine -> Ammonium + Urocanate | cytosol | 4.3.1.3 | WP_000631835.1 or BCERE0006_RS16970 | -
Urocanase | H2O + Urocanate -> 4-Imidazolone-5-propanoate | cytosol | 4.2.1.49 | BCERE0006_RS16975 or WP_000416702.1 | -
L-histidinol:NAD+ oxidoreductase | L-Histidinol + NAD+ <-> H+ + L-Histidinal + NADH | cytosol | - | (WP_000490295.1 or BCERE0006_RS05645 or WP_000406987.1) or (BCERE0006_RS05645 or WP_000406987.1 or WP_000490295.1) | -
L-histidinal:NAD+ oxidoreductase | H2O + L-Histidinal + NAD+ -> 2 H+ + L-histidine + NADH | cytosol | - | (WP_000490295.1 or WP_000406987.1 or BCERE0006_RS05645) or (WP_000490295.1 or WP_000406987.1 or BCERE0006_RS05645) | -
Imidazole Acetaldeyde Dehydrogenase | H2O + imidazole-4-acetaldehyde + NAD+ -> 2 H+ + imidazol-4-ylacetate + NADH | cytosol | 1.2.1.3 | BCERE0006_RS16680 or WP_000716468.1 or BCERE0006_RS06255 or WP_000116804.1 | -
N-Formyl-L-aspartate amidohydrolase | H2O + N-Formyl-L-aspartate <-> L-aspartate + Formate | cytosol | - | BCERE0006_RS10405 | -

Subsystem: Histidine metabolism